A KEGG organism pathway
Organism: Rhopilema esculentum (Eukaryotes > Animals > other Eumetazoa > Cnidarians)
The steps and any description are KEGG's general ones. This genome's genes are matched to them by orthology.
Only part of this genome's gene assignments is listed here.

## Reactions
epsilon-Caprolactone => 6-Hydroxyhexanoic acid. epsilon-Caprolactone + H2O <=> 6-Hydroxyhexanoic acid (R03751, EC 3.1.1.17). Catalysed by gluconolactonase: 135681144, 135681145.
6-Hydroxyhexanoic acid => Adipate semialdehyde. 6-Hydroxyhexanoic acid + NADP+ <=> Adipate semialdehyde + NADPH + H+ (R05231, EC 1.1.1.2). Catalysed by alcohol dehydrogenase (NADP+): 135694760.
1-Hydroxymethylnaphthalene => 1-Naphthaldehyde. 1-Hydroxymethylnaphthalene + NAD+ <=> 1-Naphthaldehyde + NADH + H+ (R06917, EC 1.1.1.1). Catalysed by S-(hydroxymethyl)glutathione dehydrogenase / alcohol dehydrogenase: 135689995.
(2-Naphthyl)methanol => 2-Naphthaldehyde. (2-Naphthyl)methanol + NAD+ <=> 2-Naphthaldehyde + NADH + H+ (R06927, EC 1.1.1.1). Catalysed by S-(hydroxymethyl)glutathione dehydrogenase / alcohol dehydrogenase: 135689995.

Name of this pathway: Degradation of aromatic compounds - Rhopilema esculentum
KEGG pathway res01220
Class: Pathway map
